A KEGG organism pathway
Organism: Methylacidiphilum caldifontis (Prokaryotes > Bacteria > Verrucomicrobiota > Methylacidiphilum)
Genes are placed on KEGG's reference pathway by orthology. The organism may not use every step.

Reaction sequence 1
1) Sulfate => Adenylyl sulfate. ATP + Sulfate <=> Diphosphate + Adenylyl sulfate (R00529, EC 2.7.7.4). Catalysed by bifunctional enzyme CysN/CysC: cysC (IT6_04250); sulfate adenylyltransferase subunit 2: IT6_04245.
2) Adenylyl sulfate => 3'-Phosphoadenylyl sulfate. ATP + Adenylyl sulfate <=> ADP + 3'-Phosphoadenylyl sulfate (R00509, EC 2.7.1.25). Catalysed by bifunctional enzyme CysN/CysC: cysC.
3) 3'-Phosphoadenylyl sulfate => Sulfite. Thioredoxin + 3'-Phosphoadenylyl sulfate <=> Thioredoxin disulfide + Sulfite + Adenosine 3',5'-bisphosphate (R02021, EC 1.8.4.8). Catalysed by phosphoadenosine phosphosulfate reductase: IT6_04240.
4) Sulfite => Hydrogen sulfide. Hydrogen sulfide + 3 NADP+ + 3 H2O <=> Sulfite + 3 NADPH + 3 H+ (R00858, EC 1.8.1.2). Catalysed by sulfite reductase (NADPH) flavoprotein alpha-component: IT6_07310, IT6_08440. Alternatively: Hydrogen sulfide + 6 Oxidized ferredoxin + 3 H2O <=> Sulfite + 6 Reduced ferredoxin + 6 H+ (R00859, EC 1.8.7.1). Catalysed by sulfite reductase (ferredoxin): IT6_09045.

Further reactions
  Hydrogen sulfide => L-Cysteine. O-Acetyl-L-serine + Hydrogen sulfide <=> L-Cysteine + Acetate (R00897, EC 2.5.1.47). Catalysed by cysteine synthase: cysK (IT6_07355).

This pathway is Sulfur cycle - Methylacidiphilum caldifontis.
KEGG pathway mcao01320
Class: Pathway map

Sulfur is one of the six most common chemical elements CHNOPS that constitute living organisms. This map shows a biogeochemical cycle of sulfur compounds and how different microorganisms are responsible for chemical transformations under different environments including atmospheric, hydrospheric and lithospheric environments. Details of chemical reactions and responsible enzymes are shown in map00920 for Sulfur metabolism. Here chemical transformations are represented by KEGG modules, including sulfur reduction from elemental sulfur to hydrogen sulfide by sulfur-reducing bacteria and archaea, sulfide oxidation from hydrogen sulfide to elemental sulfur by sulfur-oxidizing phototrophs, sulfur oxidataion from thiosulfate to sulfate by sulfur-oxidizing chemotrophs, dissimilatory sulfate reduction by sulfate-reducing bacteria and archaea, and assimilatory sulfate reduction by both prokaryotes and eukaryotes excluding animals.

Modules complete in this genome
  Cysteine biosynthesis, serine => cysteine (M00021)
  Assimilatory sulfate reduction, sulfate => H2S (M00176)
